Aromatic Compound degradation in an organism or community that the file does not name
Subsystem of SRR9220267.asm1 (Gibbons-Lab/2021_microbiome_course_data), a genome-scale metabolic model of an organism or community that the file does not name. It holds 8 reactions and 7 genes.
The model file names no subsystems; reactions are grouped by the subsystem or pathway that their identifiers have in BiGG, VMH, KEGG or MetaCyc, so a group may be only a fragment of its pathway.

1. Benzyl alcohol dehydrogenase (BZALDH), EC 1.1.1.1, 1.1.1.21, 1.1.1.90
   Benzyl alcohol + Nicotinamide adenine dinucleotide <=> Benzaldehyde + H+ + Nicotinamide adenine dinucleotide - reduced  (cytosol)
   Genes: k141_151_32

2. Benzaldehyde dehydrogenase (BZDH), EC 1.2.1.28, 1.2.1.29
   Benzaldehyde + H2O + Nicotinamide adenine dinucleotide <=> Benzoate + 2 H+ + Nicotinamide adenine dinucleotide - reduced  (cytosol)
   Genes: k141_69_4

3. Benzylsuccinate synthase (BZSS), EC 4.1.99.11
   Fumarate + Toluene <=> Benzylsuccinate  (cytosol)
   Genes: k141_108_15 and k141_108_16

4. Benzylsuccinate CoA-transferase (BZSCT), EC 2.8.3.15
   Benzylsuccinate + Succinyl-CoA <=> Benzylsuccinyl-CoA + Succinate  (cytosol)
   Genes: k141_129_5

5. Benzylsuccinyl-CoA dehydrogenase (BZSCD)
   Benzylsuccinyl-CoA + Flavin adenine dinucleotide oxidized <=> Flavin adenine dinucleotide reduced + E-Phenylitaconyl-CoA  (cytosol)

6. Phenylitaconyl-CoA hydratase (PICH), EC 4.2.1.-
   H2O + E-Phenylitaconyl-CoA <=> (Hydroxymethylphenyl)succinyl-CoA  (cytosol)
   Genes: k141_302_75

7. 2-[hydroxy(phenyl)methyl]-succinyl-CoA dehydrogenase (HMPSCD)
   (Hydroxymethylphenyl)succinyl-CoA + Nicotinamide adenine dinucleotide <=> H+ + Nicotinamide adenine dinucleotide - reduced + O-Succinylbenzoyl-CoA  (cytosol)
   Genes: k141_69_120

8. 4-hydroxybenzaldehyde dehydrogenase (VNDH_2), EC 1.2.1.28, 1.2.1.64
   4-Hydroxybenzaldehyde + H2O + Nicotinamide adenine dinucleotide <=> 4-Hydroxybenzoate + 2 H+ + Nicotinamide adenine dinucleotide - reduced  (cytosol)
   Genes: k141_69_4